AGORA 1.03 Rhodococcus equi NBRC 101255 = C 701: Vitamin B12 metabolism
Organism: Rhodococcus equi NBRC 101255 = C 701
33 reactions and 23 genes.

1. Cobinamide adenyltransferase (CBIAT), EC 2.5.1.17
   ATP + Cobinamide + H+ <-> Adenosyl cobinamide + triphosphate(5-)  (cytosol)
   Genes: g.208134.CDS.1578 or g.208134.CDS.1910

2. Adenosyl cobinamide kinase (ADOCBIK), EC 2.7.1.156
   Adenosyl cobinamide + ATP -> Adenosyl cobinamide phosphate + ADP + H+  (cytosol)
   Genes: g.208134.CDS.2582 or g.208134.CDS.4913

3. Adenosyl cobinamide phosphate guanyltransferase (ACBIPGT), EC 2.7.7.62
   Adenosyl cobinamide phosphate + GTP + H+ -> Adenosine-GDP-cobinamide + Diphosphate  (cytosol)
   Genes: g.208134.CDS.2582 or g.208134.CDS.4913

4. Adenosylcobalamin 5-phosphate synthase (ADOCBLS), EC 2.7.8.26
   Adenosine-GDP-cobinamide + N1-(alpha-D-ribosyl)-5,6-dimethylbenzimidazole -> Adenosylcobalamin + GMP + H+  (cytosol)
   Genes: g.208134.CDS.2633

5. Adenosyl cobinamide kinase (GTP) (ADOCBIK2)
   Adenosyl cobinamide + GTP -> Adenosyl cobinamide phosphate + GDP + H+  (cytosol)
   Genes: g.208134.CDS.2582 or g.208134.CDS.4913

6. precorrin-6A reductase (CPC6R), EC 1.3.1.54
   cobalt-precorrin 6 + H+ + NADPH -> cobalt-dihydro-precorrin 6 + NADP+  (cytosol)
   Genes: g.208134.CDS.2542

7. precorrin-6Y C5,15-methyltransferase (decarboxylating) (CPC6MT), EC 2.1.1.132
   2 S-Adenosyl-L-methionine + cobalt-dihydro-precorrin 6 -> 2 S-Adenosyl-L-homocysteine + CO2 + cobalt-precorrin 8 + H+  (cytosol)
   Genes: g.208134.CDS.2301

8. S adenosyl L methionine precorrin 1 C methyltransferase (P1CM)
   S-Adenosyl-L-methionine + Precorrin 1 <-> S-Adenosyl-L-homocysteine + dihydrosirohydrochlorin  (cytosol)
   Genes: g.208134.CDS.1634 or g.208134.CDS.3716

9. S adenosyl L methionine uroporphyrinogen III C methyltransferase (UPP3MT3)
   S-Adenosyl-L-methionine + Uroporphyrinogen III <-> S-Adenosyl-L-homocysteine + H+ + Precorrin 1  (cytosol)
   Genes: g.208134.CDS.3716 or g.208134.CDS.1634

10. precorrin-2 C20-methyltransferase (PC20M), EC 2.1.1.130
   S-Adenosyl-L-methionine + dihydrosirohydrochlorin -> S-Adenosyl-L-homocysteine + H+ + Precorrin 3 A  (cytosol)
   Genes: g.208134.CDS.2798

11. Cobalamin biosynthesis protein CobG (PRE3A)
   H+ + 0.5 O2 + Precorrin 3 A <-> Precorrin 3B  (cytosol)
   Genes: g.208134.CDS.2984

12. precorrin-3B C17-methyltransferase (PC17M), EC 2.1.1.131
   S-Adenosyl-L-methionine + Precorrin 3B -> S-Adenosyl-L-homocysteine + 3 H+ + Precorrin 4  (cytosol)
   Genes: g.208134.CDS.2798 or g.208134.CDS.1816

13. precorrin-4 C11-methyltransferase (PC11M), EC 2.1.1.133
   S-Adenosyl-L-methionine + Precorrin 4 -> S-Adenosyl-L-homocysteine + H+ + Precorrin 5  (cytosol)
   Genes: g.208134.CDS.2699

14. Precorrin 5 <=> Precorrin 6X (R05219), EC 2.1.1.152
   S-Adenosyl-L-methionine + H2O + Precorrin 5 -> acetate + S-Adenosyl-L-homocysteine + H+ + Precorrin 6A  (cytosol)
   Genes: g.208134.CDS.1545

15. precorrin-6A reductase (PC6AR), EC 1.3.1.54
   H+ + NADPH + Precorrin 6A -> NADP+ + Precorrin 6B  (cytosol)
   Genes: g.208134.CDS.2542

16. precorrin-6Y C5,15-methyltransferase (decarboxylating) (PC6YM), EC 2.1.1.132
   2 S-Adenosyl-L-methionine + Precorrin 6B -> 2 S-Adenosyl-L-homocysteine + CO2 + 2 H+ + Precorrin 8  (cytosol)
   Genes: g.208134.CDS.2301 or g.208134.CDS.2301

17. precorrin-8X methylmutase (PC8XM), EC 5.4.99.61
   H+ + Precorrin 8 -> Hydrogenobyrinate  (cytosol)
   Genes: g.208134.CDS.2987 or g.208134.CDS.3275

18. Hydrogenobyrinate  <=> Hydrogenobyrinate a,c diamide (R05224)
   2 ATP + 2 L-glutamine + H2O + Hydrogenobyrinate -> 2 ADP + 2 L-glutamate(1-) + H+ + Hydrogenobyrinate a,c diamide + Diphosphate  (cytosol)
   Genes: g.208134.CDS.1825

19. precorrin-8X methylmutase (CPC8MM), EC 5.4.99.60
   cobalt-precorrin 8 <-> Cobyrinate  (cytosol)
   Genes: g.208134.CDS.2987 or g.208134.CDS.3275

20. Cob(II)yrinate a,c-diamide synthase (glutamine-hydrolysing) (CYRDAS)
   2 ATP + Cobyrinate + 2 L-glutamine + H2O -> 2 ADP + Cob(II)yrinate a,c diamide + 2 L-glutamate(1-) + H+ + Diphosphate  (cytosol)
   Genes: g.208134.CDS.1825

21. cob(II)yrinic acid a,c-diamide reductase (CYRDAR)
   2 Cob(II)yrinate a,c diamide + NADH -> 2 Cob(I)yrinate a,c diamide + H+ + NAD+  (cytosol)
   Genes: g.208134.CDS.3221

22. cob(I)yrinic acid a,c-diamide adenosyltransferase (CYRDAAT), EC 2.5.1.17
   ATP + Cob(I)yrinate a,c diamide + H+ -> Adenosyl cobyrinate diamide + triphosphate(5-)  (cytosol)
   Genes: g.208134.CDS.1578 or g.208134.CDS.1910

23. adenosylcobyric acid synthase (glutamine-hydrolysing) (ADCYRS), EC 6.3.5.10
   Adenosyl cobyrinate diamide + 4 ATP + 4 L-glutamine + 4 H2O -> adenosyl-cobyric acid + 4 ADP + 4 L-glutamate(1-) + 4 H+ + 4 phosphate  (cytosol)
   Genes: g.208134.CDS.1016

24. adenosylcobinamide-phosphate synthase (ADCPS1), EC 6.3.1.10
   adenosyl-cobyric acid + 1-Aminopropan-2-ol + ATP -> Adenosyl cobinamide + ADP + H+ + phosphate  (cytosol)
   Genes: g.208134.CDS.2118

25. adenosylcobinamide-phosphate synthase (ADCPS2), EC 6.3.1.10
   adenosyl-cobyric acid + D-1-Aminopropan-2-ol O-phosphate + ATP -> Adenosyl cobinamide phosphate + ADP + H+ + phosphate  (cytosol)
   Genes: g.208134.CDS.2118

26. alpha-ribazole 5-phosphate phosphatase (RZ5PP), EC 3.1.3.73
   N1-(5-Phospho-alpha-D-ribosyl)-5,6-dimethylbenzimidazole + H2O -> phosphate + N1-(alpha-D-ribosyl)-5,6-dimethylbenzimidazole  (cytosol)
   Genes: unknown gene

27. sirohydrochlorin cobaltochelatase, irreversible (SHCHCC2)
   Co2+ + sirohydrochlorin -> cobalt-precorrin 2 + H+  (cytosol)
   Genes: g.208134.CDS.3923

28. precorrin-2 C20-methyltransferase (CPC2MT), EC 2.1.1.151
   S-Adenosyl-L-methionine + cobalt-precorrin 2 -> S-Adenosyl-L-homocysteine + cobalt-precorrin 3 + H+  (cytosol)
   Genes: g.208134.CDS.2798

29. precorrin-3B C17-methyltransferase (CPC3MT), EC 2.1.1.131
   S-Adenosyl-L-methionine + cobalt-precorrin 3 -> S-Adenosyl-L-homocysteine + cobalt-precorrin 4  (cytosol)
   Genes: g.208134.CDS.2798 or g.208134.CDS.1816

30. precorrin-4 C11-methyltransferase (CPC4MT), EC 2.1.1.133
   S-Adenosyl-L-methionine + cobalt-precorrin 4 -> S-Adenosyl-L-homocysteine + cobalt-precorrin 5 + H+  (cytosol)
   Genes: g.208134.CDS.2699

31. Precorrin-5 C1-methyltransferase, step 1 (CPC5MT1)
   cobalt-precorrin 5 + H2O -> acetaldehyde + Cobalt-precorrin-5b + H+  (cytosol)
   Genes: g.208134.CDS.1816

32. sirohydrochlorin ferrochelatase (SHCHF), EC 4.99.1.4
   Fe2+ + sirohydrochlorin -> 3 H+ + Siroheme  (cytosol)
   Genes: g.208134.CDS.3963 or g.208134.CDS.1634

33. threonine-phosphate decarboxylase (THRPD)
   H+ + L-Threonine O-3-phosphate -> D-1-Aminopropan-2-ol O-phosphate + CO2  (cytosol)
   Genes: g.208134.CDS.2264

Genes: g.208134.CDS.2582, g.208134.CDS.4913, g.208134.CDS.2118, g.208134.CDS.1016, g.208134.CDS.2633, g.208134.CDS.1578, g.208134.CDS.1910, g.208134.CDS.2798, g.208134.CDS.1816, g.208134.CDS.2699, g.208134.CDS.2301, g.208134.CDS.2542, g.208134.CDS.2987, g.208134.CDS.3275, g.208134.CDS.3221, g.208134.CDS.1825, g.208134.CDS.1634, g.208134.CDS.3716, g.208134.CDS.2984, g.208134.CDS.1545, g.208134.CDS.3923, g.208134.CDS.3963, g.208134.CDS.2264